Macromolecule biosynthesis in Sulfurimonas denitrificans DSM 1251
Subsystem of Thiomicrospira_denitrificans_ATCC_33889_SEED_model (yw595/SEED), a genome-scale metabolic model of Sulfurimonas denitrificans DSM 1251. It holds 3 reactions and 95 genes.

reaction | equation | compartment | EC | gene rule | PMID
rxn13782: Protein biosynthesis | → Protein biosynthesis | cytosol | - | peg.497 and peg.377 and peg.1451 and peg.1452 and peg.1211 and peg.1212 and peg.214 and peg.215 and peg.325 and peg.88 and peg.1485 and peg.1584 and peg.1016 and peg.264 and peg.964 and peg.855 and peg.1366 and peg.702 and peg.1918 and peg.1800 and peg.1087 and peg.1401 and peg.1195 and peg.1151 and peg.1793 and peg.1188 and peg.1190 and peg.971 and peg.1752 and peg.588 and peg.1419 and peg.1420 and peg.1421 and peg.1422 and peg.1424 and peg.313 and peg.2054 and peg.1446 and peg.1447 and peg.1448 and peg.25 and peg.444 and peg.872 and peg.202 and peg.203 and peg.115 and peg.116 and peg.117 and peg.152 and peg.153 and peg.154 and peg.155 and peg.168 and peg.169 and peg.124 and peg.123 and peg.170 and peg.125 and peg.171 and peg.114 and peg.112 and peg.113 and peg.118 and peg.52 and peg.53 and peg.861 and peg.659 and peg.1531 and peg.665 and peg.1576 and peg.1645 and peg.1641 and peg.1442 and peg.705 and peg.706 | -
rxn13783: DNA replication | → DNA replication | cytosol | - | peg.1251 and peg.1464 and peg.107 and peg.1002 and peg.2001 and peg.265 and peg.1189 and peg.245 and peg.246 and peg.247 | -
rxn13784: RNA transcription | → RNA transcription | cytosol | - | peg.1937 and peg.1449 and peg.1450 and peg.845 and peg.1644 and peg.639 and peg.1376 and peg.249 and peg.1801 and peg.1423 | -

Genes: peg.497, peg.377, peg.1451, peg.1452, peg.1211, peg.1212, peg.214, peg.215, peg.325, peg.88, peg.1485, peg.1584, peg.1016, peg.264, peg.964, peg.855, peg.1366, peg.702, peg.1918, peg.1800, peg.1087, peg.1401, peg.1195, peg.1151, peg.1793, peg.1188, peg.1190, peg.971, peg.1752, peg.588, peg.1419, peg.1420, peg.1421, peg.1422, peg.1424, peg.313, peg.2054, peg.1446, peg.1447, peg.1448, peg.25, peg.444, peg.872, peg.202, peg.203, peg.115, peg.116, peg.117, peg.152, peg.153, peg.154, peg.155, peg.168, peg.169, peg.124, peg.123, peg.170, peg.125, peg.171, peg.114, peg.112, peg.113, peg.118, peg.52, peg.53, peg.861, peg.659, peg.1531, peg.665, peg.1576, peg.1645, peg.1641, peg.1442, peg.705, peg.706, peg.1251, peg.1464, peg.107, peg.1002, peg.2001, peg.265, peg.1189, peg.245, peg.246, peg.247, peg.1937, peg.1449, peg.1450, peg.845, peg.1644, peg.639, peg.1376, peg.249, peg.1801, peg.1423